Lactobacillus taiwanensis strain 111m (Tjmoutinho/Lactobacillus): Valine, leucine and isoleucine degradation
Organism: Lactobacillus taiwanensis
3 reactions and 1 gene.
The model file names no subsystems; reactions are grouped by the subsystem or pathway that their identifiers have in BiGG, VMH, KEGG or MetaCyc, so a group may be only a fragment of its pathway.

- Acetyl-CoA + Propionyl-CoA <-> CoA + 2-Methylacetoacetyl-CoA in the cytosol. acetyl-CoA:propanoyl-CoA 2-C-acetyltransferase (EC 2.3.1.16, 2.3.1.9), encoded by 508451_._18_._peg_._1605.
- 2-Oxoglutarate + L-Isoleucine -> L-Glutamate + 3MOP in the cytosol. L-Isoleucine:2-oxoglutarate aminotransferase (EC 2.6.1.42), no gene assigned.
- 2-Oxoglutarate + L-Leucine -> L-Glutamate + 4MOP in the cytosol. L-Leucine:2-oxoglutarate aminotransferase (EC 2.6.1.42, 2.6.1.6, 2.6.1.67), no gene assigned.